Pathway: Metabolic pathways - Lycorma delicatula (spotted lanternfly) (part 3 of 8)
KEGG pathway lda01100
Organism: Lycorma delicatula (spotted lanternfly) (Eukaryotes > Animals > Insects > other Insecta)
Genes are placed on KEGG's reference pathway by orthology. The organism may not use every step.
Only part of this genome's gene assignments is listed here.

[N-glycan precursor trimming (module M00073, complete in this genome)]
Step 2: (Glc)2 (GlcNAc)2 (Man)9 (Asn)1 <=> (Glc)1 (GlcNAc)2 (Man)9 (Asn)1. H2O + G00171 <=> D-Glucose + G00010 (R05980, EC 3.2.1.207). Catalysed by mannosyl-oligosaccharide alpha-1,3-glucosidase: GCS2alpha (142319615).
Step 3: (Glc)1 (GlcNAc)2 (Man)9 (Asn)1 <=> (GlcNAc)2 (Man)9 (Asn)1. H2O + G00010 <=> D-Glucose + G00011 (R05981, EC 3.2.1.207). Catalysed by mannosyl-oligosaccharide alpha-1,3-glucosidase: GCS2alpha.
Step 4: (GlcNAc)2 (Man)9 (Asn)1 <=> (GlcNAc)2 (Man)8 (Asn)1. H2O + G00011 <=> D-Mannose + G10694 (R06722, EC 3.2.1.209). Catalysed by endoplasmic reticulum Man9GlcNAc2 1,2-alpha-mannosidase: alpha-Man-Ib (142329074).
Step 5: (GlcNAc)2 (Man)8 (Asn)1 <=> (GlcNAc)2 (Man)5 (Asn)1. G10694 + 3 H2O <=> G00012 + 3 D-Mannose (R12479, EC 3.2.1.113). Catalysed by mannosyl-oligosaccharide alpha-1,2-mannosidase: alpha-Man-Ia (142321917), 142321919.

[Molybdenum cofactor biosynthesis, GTP => molybdenum cofactor (module M00880, complete in this genome)]
Step 1: GTP <=> (8S)-3',8-Cyclo-7,8-dihydroguanosine 5'-triphosphate. GTP + S-Adenosyl-L-methionine + Reduced acceptor <=> (8S)-3',8-Cyclo-7,8-dihydroguanosine 5'-triphosphate + 5'-Deoxyadenosine + L-Methionine + Acceptor (R09394, EC 4.1.99.22). Catalysed by GTP 3',8-cyclase / cyclic pyranopterin monophosphate synthase: Mocs1 (142327326).
Step 2: (8S)-3',8-Cyclo-7,8-dihydroguanosine 5'-triphosphate <=> Precursor Z. (8S)-3',8-Cyclo-7,8-dihydroguanosine 5'-triphosphate + H2O <=> Precursor Z + Diphosphate (R11372, EC 4.6.1.17). Catalysed by GTP 3',8-cyclase / cyclic pyranopterin monophosphate synthase: Mocs1.
Step 3: Precursor Z <=> Molybdopterin. Precursor Z + 2 Thiocarboxy-[sulfur-carrier protein] <=> Molybdopterin + 2 Sulfur-carrier protein (R09395, EC 2.8.1.12). Catalysed by molybdopterin synthase catalytic subunit: Mocs2B (142325206).
Step 4: Molybdopterin <=> Adenylated molybdopterin. ATP + Molybdopterin <=> Diphosphate + Adenylated molybdopterin (R09726, EC 2.7.7.75). Catalysed by gephyrin: cin (142327359).
Step 5: Adenylated molybdopterin <=> Molybdoenzyme molybdenum cofactor. Adenylated molybdopterin + Molybdate <=> Molybdoenzyme molybdenum cofactor + AMP + H2O (R09735, EC 2.10.1.1). Catalysed by gephyrin: cin.

[Pyrimidine deoxyribonucleotide biosynthesis, UDP => dTTP (module M00938, complete in this genome)]
Step 1: UDP <=> dUDP. Reaction R02018 (RnrL, RnrS), as in step 7 of module M00053.
Step 2: dUDP <=> dUTP. Reaction R02331 (142317375, nmdyn-D7, awd), as in step 8 of module M00053.
Step 3: dUTP <=> dUMP. dUTP + H2O <=> dUMP + Diphosphate (R02100, EC 3.6.1.23). Catalysed by dUTP diphosphatase: 142318002, dUTPase (142318093).
Step 4: dUMP <=> dTMP. Reaction R02101 or R06613.
Step 5: dTMP <=> dTDP. ATP + dTMP <=> ADP + dTDP (R02094, EC 2.7.4.9). Catalysed by dTMP kinase: 142325188.
Step 6: dTDP <=> dTTP. ATP + dTDP <=> ADP + dTTP (R02093, EC 2.7.4.6). Catalysed by nucleoside-diphosphate kinase: 142317375, nmdyn-D7, awd.

[Guanine ribonucleotide degradation, GMP => Urate (module M00959, complete in this genome)]
Step 1: GMP <=> Guanosine. GMP + H2O <=> Guanosine + Orthophosphate (R01227, EC 3.1.3.5). Catalysed by 5'-nucleotidase: Nt5b, 142331669.
Step 2: Guanosine <=> Guanine. Guanosine + Orthophosphate <=> Guanine + alpha-D-Ribose 1-phosphate (R02147, EC 2.4.2.1). Catalysed by purine-nucleoside phosphorylase: 142326465.
Step 3: Guanine <=> Xanthine. Guanine + H2O <=> Xanthine + Ammonia (R01676, EC 3.5.4.3). Catalysed by guanine deaminase: DhpD (142330307).
Step 4: Xanthine <=> Urate. Reaction R02103 (142317477, ry), as in step 7 of module M00958. Alternatively: Reaction R02107 (142317477, ry), as in step 7 of module M00958.

[Methionine degradation (module M00035, complete in this genome)]
Step 1: L-Methionine <=> S-Adenosyl-L-methionine. Reaction R00177 (Sam-S, 142324931), as in step 1 of module M00034.
Step 2: S-Adenosyl-L-methionine <=> S-Adenosyl-L-homocysteine. S-Adenosyl-L-methionine + DNA cytosine <=> S-Adenosyl-L-homocysteine + 5-Methylcytosine in DNA (R04858, EC 2.1.1.37). Catalysed by DNA (cytosine-5)-methyltransferase 1: 142319205.
Step 3: S-Adenosyl-L-homocysteine <=> L-Homocysteine. S-Adenosyl-L-homocysteine + H2O <=> Adenosine + L-Homocysteine (R00192, EC 3.13.2.1). Catalysed by adenosylhomocysteinase: Ahcy (142319466), 142323112.
Step 4: L-Serine + L-Homocysteine <=> L-Cystathionine. L-Serine + L-Homocysteine <=> L-Cystathionine + H2O (R01290, EC 4.2.1.22). Catalysed by cystathionine beta-synthase: Cbs (142324857).

[Adenine ribonucleotide biosynthesis, IMP => ADP,ATP (module M00049, complete in this genome)]
Step 1: IMP <=> N6-(1,2-Dicarboxyethyl)-AMP. GTP + IMP + L-Aspartate <=> GDP + Orthophosphate + N6-(1,2-Dicarboxyethyl)-AMP (R01135, EC 6.3.4.4). Catalysed by adenylosuccinate synthase: Adss (142325653).
Step 2: N6-(1,2-Dicarboxyethyl)-AMP <=> AMP. N6-(1,2-Dicarboxyethyl)-AMP <=> Fumarate + AMP (R01083, EC 4.3.2.2). Catalysed by adenylosuccinate lyase: Adsl.
Step 3: AMP => ADP. ATP + AMP <=> 2 ADP (R00127, EC 2.7.4.3). Catalysed by adenylate kinase: Ak2 (142321478); adenylate kinase: Ak6 (142320912). Alternatively: Nucleoside triphosphate + AMP <=> NDP + ADP (R00333, EC 2.7.4.10). Catalysed by nucleoside-triphosphate--adenylate kinase: Ak3 (142327001).
Step 4: ADP <=> ATP. ATP + NDP <=> ADP + Nucleoside triphosphate (R00331, EC 2.7.4.6). Catalysed by nucleoside-diphosphate kinase: 142317375, nmdyn-D7, awd.

[Inositol phosphate metabolism, PI=> PIP2 => Ins(1,4,5)P3 => Ins(1,3,4,5)P4 (module M00130, complete in this genome)]
Step 1: 1-Phosphatidyl-D-myo-inositol <=> 1-Phosphatidyl-1D-myo-inositol 4-phosphate. ATP + 1-Phosphatidyl-D-myo-inositol <=> ADP + 1-Phosphatidyl-1D-myo-inositol 4-phosphate (R03361, EC 2.7.1.67). Catalysed by phosphatidylinositol 4-kinase B: fwd (142321289).
Step 2: 1-Phosphatidyl-1D-myo-inositol 4-phosphate <=> 1-Phosphatidyl-D-myo-inositol 4,5-bisphosphate. ATP + 1-Phosphatidyl-1D-myo-inositol 4-phosphate <=> ADP + 1-Phosphatidyl-D-myo-inositol 4,5-bisphosphate (R03469, EC 2.7.1.68). Catalysed by 1-phosphatidylinositol-4-phosphate 5-kinase: PIP5K59B (142323599), 142325413.
Step 3: 1-Phosphatidyl-D-myo-inositol 4,5-bisphosphate <=> D-myo-Inositol 1,4,5-trisphosphate. 1-Phosphatidyl-D-myo-inositol 4,5-bisphosphate + H2O <=> D-myo-Inositol 1,4,5-trisphosphate + 1,2-Diacyl-sn-glycerol (R03435, EC 3.1.4.11). Catalysed by phosphatidylinositol phospholipase C, gamma-1: sl (142329000); phosphatidylinositol phospholipase C, beta: Plc21C (142326828), norpA (142331799); phosphatidylinositol phospholipase C, epsilon: 142325503.
Step 4: D-myo-Inositol 1,4,5-trisphosphate <=> 1D-myo-Inositol 1,3,4,5-tetrakisphosphate. ATP + D-myo-Inositol 1,4,5-trisphosphate <=> ADP + 1D-myo-Inositol 1,3,4,5-tetrakisphosphate (R03433, EC 2.7.1.127). Catalysed by 1D-myo-inositol-triphosphate 3-kinase: IP3K1 (142323812), 142331374.

[Histidine degradation, histidine => N-formiminoglutamate => glutamate (module M00045, complete in this genome)]
Step 1: L-Histidine <=> Urocanate. L-Histidine <=> Urocanate + Ammonia (R01168, EC 4.3.1.3). Catalysed by histidine ammonia-lyase: 142319560.
Step 2: Urocanate <=> 4-Imidazolone-5-propanoate. 4-Imidazolone-5-propanoate <=> Urocanate + H2O (R02914, EC 4.2.1.49). Catalysed by urocanate hydratase: 142321007.
Step 3: 4-Imidazolone-5-propanoate <=> N-Formimino-L-glutamate. 4-Imidazolone-5-propanoate + H2O <=> N-Formimino-L-glutamate (R02288, EC 3.5.2.7). Catalysed by imidazolonepropionase: 142323342.
Step 4: N-Formimino-L-glutamate <=> N-Formyl-L-glutamate. Reaction R02286.
Step 5: N-Formyl-L-glutamate <=> L-Glutamate. Reaction R00525.
- Alternative to steps 4-5: N-Formimino-L-glutamate <=> L-Glutamate. 5-Formiminotetrahydrofolate + L-Glutamate <=> Tetrahydrofolate + N-Formimino-L-glutamate (R02287, EC 2.1.2.5). Catalysed by glutamate formiminotransferase / formiminotetrahydrofolate cyclodeaminase: 142319040.

[Triacylglycerol biosynthesis (module M00089, complete in this genome)]
Step 1: sn-Glycerol 3-phosphate <=> 1-Acyl-sn-glycerol 3-phosphate. sn-Glycerol 3-phosphate + Acyl-CoA <=> 1-Acyl-sn-glycerol 3-phosphate + CoA (R00851, EC 2.3.1.15). Catalysed by glycerol-3-phosphate O-acyltransferase 1/2: mino (142334241).
Step 2: 1-Acyl-sn-glycerol 3-phosphate <=> Phosphatidate. Phosphatidate + CoA <=> 1-Acyl-sn-glycerol 3-phosphate + Acyl-CoA (R02241, EC 2.3.1.51). Catalysed by lysophosphatidate acyltransferase: 142327401, 142327545; lysocardiolipin and lysophospholipid acyltransferase: 142327251; lysophospholipid acyltransferase 1/2: oys (142330330); lysophosphatidic acid acyltransferase / lysophosphatidylinositol acyltransferase: 142330996.
Step 3: Phosphatidate <=> 1,2-Diacyl-sn-glycerol. Phosphatidate + H2O <=> 1,2-Diacyl-sn-glycerol + Orthophosphate (R02239, EC 3.1.3.4). Catalysed by phospholipid phosphatase: 142321375, 142321453; phosphatidate phosphatase LPIN: Lpin (142317397).
Step 4: 1,2-Diacyl-sn-glycerol <=> Triacylglycerol. Triacylglycerol + CoA <=> 1,2-Diacyl-sn-glycerol + Acyl-CoA (R02251, EC 2.3.1.20). Catalysed by diacylglycerol O-acyltransferase 1: mdy (142319332).

[UDP-GlcNAc biosynthesis, eukaryotes, Fru-6P => UDP-GlcNAc (module M00892, complete in this genome)]
Step 1: D-Fructose 6-phosphate <=> D-Glucosamine 6-phosphate. L-Glutamine + D-Fructose 6-phosphate <=> L-Glutamate + D-Glucosamine 6-phosphate (R00768, EC 2.6.1.16). Catalysed by glutamine---fructose-6-phosphate transaminase (isomerizing): 142321720.
Step 2: D-Glucosamine 6-phosphate <=> N-Acetyl-D-glucosamine 6-phosphate. Acetyl-CoA + D-Glucosamine 6-phosphate <=> CoA + N-Acetyl-D-glucosamine 6-phosphate (R02058, EC 2.3.1.4). Catalysed by glucosamine-phosphate N-acetyltransferase: Gnpnat (142325321).
Step 3: N-Acetyl-D-glucosamine 6-phosphate <=> N-Acetyl-alpha-D-glucosamine 1-phosphate (R08193, EC 5.4.2.3). Catalysed by phosphoacetylglucosamine mutase: nst (142334292).
Step 4: N-Acetyl-alpha-D-glucosamine 1-phosphate <=> UDP-N-acetyl-alpha-D-glucosamine. UTP + N-Acetyl-alpha-D-glucosamine 1-phosphate <=> Diphosphate + UDP-N-acetyl-alpha-D-glucosamine (R00416, EC 2.7.7.23). Catalysed by UDP-N-acetylglucosamine/UDP-N-acetylgalactosamine diphosphorylase: mmy (142328263).

[Proline metabolism (module M00972, complete in this genome)]
Step 1: L-Ornithine <=> L-Glutamate 5-semialdehyde. L-Ornithine + 2-Oxoglutarate <=> L-Glutamate 5-semialdehyde + L-Glutamate (R00667, EC 2.6.1.13). Catalysed by ornithine--oxo-acid transaminase: Oat (142324893), 142324894.
Step 2: L-Glutamate 5-semialdehyde <=> (S)-1-Pyrroline-5-carboxylate. L-Glutamate 5-semialdehyde <=> (S)-1-Pyrroline-5-carboxylate + H2O (R03314). Non-enzymatic.
Step 3: (S)-1-Pyrroline-5-carboxylate <=> L-Proline. L-Proline + NAD+ <=> (S)-1-Pyrroline-5-carboxylate + NADH + H+ (R01248, EC 1.5.1.2). Catalysed by pyrroline-5-carboxylate reductase: P5cr-2 (142319068), P5cr (142320374). Alternatively: L-Proline + NADP+ <=> (S)-1-Pyrroline-5-carboxylate + NADPH + H+ (R01251, EC 1.5.1.2). Catalysed by pyrroline-5-carboxylate reductase: P5cr-2, P5cr.
Step 4: L-Proline <=> (S)-1-Pyrroline-5-carboxylate. L-Proline + Quinone <=> (S)-1-Pyrroline-5-carboxylate + Hydroquinone (R01253, EC 1.5.5.2). Catalysed by proline dehydrogenase: slgA (142323134), 142332340.

[Serine biosynthesis, glycerate-3P => serine (module M00020, complete in this genome)]
Step 1: 3-Phospho-D-glycerate <=> 3-Phosphonooxypyruvate. 3-Phospho-D-glycerate + NAD+ <=> 3-Phosphonooxypyruvate + NADH + H+ (R01513, EC 1.1.1.95). Catalysed by D-3-phosphoglycerate dehydrogenase / 2-oxoglutarate reductase: 142319720.
Step 2: 3-Phosphonooxypyruvate <=> O-Phospho-L-serine. O-Phospho-L-serine + 2-Oxoglutarate <=> 3-Phosphonooxypyruvate + L-Glutamate (R04173, EC 2.6.1.52). Catalysed by phosphoserine aminotransferase: 142329907.
Step 3: O-Phospho-L-serine <=> L-Serine. O-Phospho-L-serine + H2O <=> L-Serine + Orthophosphate (R00582, EC 3.1.3.3). Catalysed by phosphoserine phosphatase: aay (142324244).

[GABA (gamma-Aminobutyrate) shunt (module M00027, complete in this genome)]
Step 1: L-Glutamate <=> 4-Aminobutanoate. L-Glutamate <=> 4-Aminobutanoate + CO2 (R00261, EC 4.1.1.15). Catalysed by glutamate decarboxylase: Gad1 (142322899).
Step 2: 4-Aminobutanoate <=> Succinate semialdehyde. 4-Aminobutanoate + 2-Oxoglutarate <=> Succinate semialdehyde + L-Glutamate (R01648, EC 2.6.1.19). Catalysed by 4-aminobutyrate aminotransferase / (S)-3-amino-2-methylpropionate transaminase: 142322690, Gabat (142323963).
Step 3: Succinate semialdehyde <=> Succinate. Succinate semialdehyde + NAD+ + H2O <=> Succinate + NADH + H+ (R00713, EC 1.2.1.24). Catalysed by succinate-semialdehyde dehydrogenase: 142321216, Ssadh (142323639).

[C10-C20 isoprenoid biosynthesis, non-plant eukaryotes (module M00367, complete in this genome)]
Step 1: Dimethylallyl diphosphate + Isopentenyl diphosphate <=> Geranyl diphosphate. Dimethylallyl diphosphate + Isopentenyl diphosphate <=> Diphosphate + Geranyl diphosphate (R01658, EC 2.5.1.1). Catalysed by farnesyl diphosphate synthase: 142321463; geranylgeranyl diphosphate synthase, type III: qm (142321717).
Step 2: Geranyl diphosphate + Isopentenyl diphosphate <=> trans,trans-Farnesyl diphosphate. Geranyl diphosphate + Isopentenyl diphosphate <=> Diphosphate + trans,trans-Farnesyl diphosphate (R02003, EC 2.5.1.10). Catalysed by farnesyl diphosphate synthase: 142321463; geranylgeranyl diphosphate synthase, type III: qm.
Step 3: trans,trans-Farnesyl diphosphate + Isopentenyl diphosphate <=> Geranylgeranyl diphosphate. trans,trans-Farnesyl diphosphate + Isopentenyl diphosphate <=> Diphosphate + Geranylgeranyl diphosphate (R02061, EC 2.5.1.29). Catalysed by geranylgeranyl diphosphate synthase, type III: qm.

[Inositol phosphate metabolism, Ins(1,3,4)P3 => phytate (module M00132, complete in this genome)]
Step 1: 1D-myo-Inositol 1,3,4-trisphosphate <=> 1D-myo-Inositol 1,3,4,6-tetrakisphosphate. ATP + 1D-myo-Inositol 1,3,4-trisphosphate <=> ADP + 1D-myo-Inositol 1,3,4,6-tetrakisphosphate (R03429, EC 2.7.1.159). Catalysed by inositol-1,3,4-trisphosphate 5/6-kinase / inositol-tetrakisphosphate 1-kinase: 142331025.
Step 2: 1D-myo-Inositol 1,3,4,6-tetrakisphosphate <=> 1D-myo-Inositol 1,3,4,5,6-pentakisphosphate. ATP + 1D-myo-Inositol 1,3,4,6-tetrakisphosphate <=> ADP + 1D-myo-Inositol 1,3,4,5,6-pentakisphosphate (R03478, EC 2.7.1.140). Catalysed by inositol-polyphosphate multikinase: Ipk2 (142331168).
Step 3: 1D-myo-Inositol 1,3,4,5,6-pentakisphosphate <=> Phytic acid. Phytic acid + ADP <=> 1D-myo-Inositol 1,3,4,5,6-pentakisphosphate + ATP (R05202, EC 2.7.1.158). Catalysed by inositol-pentakisphosphate 2-kinase: Ipk1 (142327897).

[Proline biosynthesis, glutamate => proline (module M00015, complete in this genome)]
Step 1: L-Glutamate <=> L-Glutamyl 5-phosphate. ATP + L-Glutamate <=> ADP + L-Glutamyl 5-phosphate (R00239, EC 2.7.2.11). Catalysed by delta-1-pyrroline-5-carboxylate synthetase: P5CS (142324851).
Step 2: L-Glutamyl 5-phosphate <=> L-Glutamate 5-semialdehyde. L-Glutamate 5-semialdehyde + Orthophosphate + NADP+ <=> L-Glutamyl 5-phosphate + NADPH + H+ (R03313, EC 1.2.1.41). Catalysed by delta-1-pyrroline-5-carboxylate synthetase: P5CS.
Step 3: L-Glutamate 5-semialdehyde <=> (S)-1-Pyrroline-5-carboxylate. L-Glutamate 5-semialdehyde <=> (S)-1-Pyrroline-5-carboxylate + H2O (R03314). Non-enzymatic.
Step 4: (S)-1-Pyrroline-5-carboxylate <=> L-Proline. Reaction R01251 (P5cr-2, P5cr), as in step 3 of module M00972.

[Acylglycerol degradation (module M00098, complete in this genome)]
Step 1: Triacylglycerol <=> 1,2-Diacyl-sn-glycerol. Triacylglycerol + H2O <=> 1,2-Diacyl-sn-glycerol + Fatty acid (R02250, EC 3.1.1.3). Catalysed by pancreatic lipase-related protein 1: 142332529; pancreatic lipase-related protein 2: 142332533; gastric triacylglycerol lipase: 142329349; patatin-like phospholipase domain-containing protein 2: bmm (142332587).
Step 2: 1,2-Diacyl-sn-glycerol <=> 1-Acylglycerol. 1,2-Diacyl-sn-glycerol + H2O <=> 1-Acylglycerol + Fatty acid (R02687, EC 3.1.1.3). Catalysed by pancreatic lipase-related protein 1: 142332529; pancreatic lipase-related protein 2: 142332533; gastric triacylglycerol lipase: 142329349; patatin-like phospholipase domain-containing protein 2: bmm.
Step 3: 1-Acylglycerol <=> Glycerol. 1-Acylglycerol + H2O <=> Glycerol + Fatty acid (R01351, EC 3.1.1.23). Catalysed by abhydrolase domain-containing protein 16A: 142329271.

[UDP-Glc biosynthesis, Glc => UDP-Glc (module M00549, complete in this genome)]
Step 1: alpha-D-Glucose <=> alpha-D-Glucose 6-phosphate. Reaction R01786 (142321671, Hex-A), as in step 1 of module M00001.
Step 2: alpha-D-Glucose 6-phosphate <=> D-Glucose 1-phosphate. D-Glucose 1-phosphate <=> alpha-D-Glucose 6-phosphate (R00959, EC 5.4.2.2). Catalysed by phosphoglucomutase: Pgm1 (142329018); phosphoglucomutase / phosphopentomutase: Pgm2a (142326113).
Step 3: D-Glucose 1-phosphate <=> UDP-glucose. UTP + D-Glucose 1-phosphate <=> Diphosphate + UDP-glucose (R00289, EC 2.7.7.9). Catalysed by UTP--glucose-1-phosphate uridylyltransferase: UGP (142328197).

[Phosphatidylethanolamine (PE) biosynthesis, ethanolamine => PE (module M00092, complete in this genome)]
Step 1: Ethanolamine <=> Ethanolamine phosphate. ATP + Ethanolamine <=> ADP + Ethanolamine phosphate (R01468, EC 2.7.1.82). Catalysed by ethanolamine kinase: eas (142332608).
Step 2: Ethanolamine phosphate <=> CDP-ethanolamine. CTP + Ethanolamine phosphate <=> Diphosphate + CDP-ethanolamine (R02038, EC 2.7.7.14). Catalysed by ethanolamine-phosphate cytidylyltransferase: Pect (142326416).
Step 3: CDP-ethanolamine <=> Phosphatidylethanolamine. CDP-ethanolamine + 1,2-Diacyl-sn-glycerol <=> CMP + Phosphatidylethanolamine (R02057, EC 2.7.8.1). Catalysed by ethanolaminephosphotransferase: 142330624; choline/ethanolamine phosphotransferase: bbc (142319319).

[Lipoic acid biosynthesis, animals and bacteria, octanoyl-ACP => dihydrolipoyl-H => dihydrolipoyl-E2 (module M00883, complete in this genome)]
Step 1: Octanoyl-[acp] <=> [Glycine cleavage system H]-N6-octanoyl-L-lysine. Octanoyl-[acp] + Glycine cleavage system H <=> [Glycine cleavage system H]-N6-octanoyl-L-lysine + Acyl-carrier protein (R12428, EC 2.3.1.181). Catalysed by lipoyl(octanoyl) transferase 2: Lipt2 (142330688).
Step 2: [Glycine cleavage system H]-N6-octanoyl-L-lysine <=> Dihydrolipoylprotein. [Glycine cleavage system H]-N6-octanoyl-L-lysine + [Fe-S] cluster scaffold protein carrying a [4Fe-4S]2+ cluster + 2 S-Adenosyl-L-methionine + 2 Reduced [2Fe-2S] ferredoxin + 8 H+ <=> Dihydrolipoylprotein + [Fe-S] cluster scaffold protein + 2 Hydrogen sulfide + 4 Fe2+ + 2 L-Methionine + 2 5'-Deoxyadenosine + 2 Oxidized [2Fe-2S] ferredoxin (R12424, EC 2.8.1.8). Catalysed by lipoyl synthase: Las (142332302).
Step 3: Dihydrolipoylprotein <=> Enzyme N6-(dihydrolipoyl)lysine. Dihydrolipoylprotein + Lipoyl-carrier protein E2 <=> Glycine cleavage system H + Enzyme N6-(dihydrolipoyl)lysine (R12432, EC 2.3.1.204). Catalysed by lipoyltransferase 1: Lipt1 (142334494).

[GPI-anchor remodeling (module M00983, complete in this genome)]
Step 1: C22970 <=> C22971. C22970 + H2O <=> C22971 + Hexadecanoic acid (R13398, EC 3.-.-.-). Catalysed by GPI inositol-deacylase: PGAP1 (142330146).
Step 2: C22971 <=> C22963. C22971 + H2O <=> C22963 + Ethanolamine phosphate (R13399, EC 3.1.-.-). Catalysed by ethanolamine phosphate phosphodiesterase: PGAP5 (142320623).
Step 3: C22963 <=> C22964. C22963 + H2O <=> C22964 + Unsaturated fatty acid (R13394, EC 3.1.1.-). Catalysed by post-GPI attachment to proteins factor 3: PGAP3 (142334242).
Step 4: C22964 <=> C22965. Reaction R13396.

[GDP-Man biosynthesis, Man => GDP-Man (module M01015, complete in this genome)]
Step 1: D-Mannose <=> D-Mannose 6-phosphate. ATP + D-Mannose <=> ADP + D-Mannose 6-phosphate (R01326, EC 2.7.1.1). Catalysed by hexokinase: 142321671, Hex-A.
Step 2: D-Mannose 6-phosphate <=> D-Mannose 1-phosphate (R01818, EC 5.4.2.8). Catalysed by phosphomannomutase: Pmm2 (142322462).
Step 3: D-Mannose 1-phosphate <=> GDP-mannose. GTP + D-Mannose 1-phosphate <=> Diphosphate + GDP-mannose (R00885, EC 2.7.7.13). Catalysed by mannose-1-phosphate guanylyltransferase: Gmppa (142321723), Gmppb (142324847).

[Glutathione biosynthesis, glutamate => glutathione (module M00118, complete in this genome)]
Step 1: L-Glutamate <=> gamma-L-Glutamyl-L-cysteine. ATP + L-Glutamate + L-Cysteine <=> ADP + Orthophosphate + gamma-L-Glutamyl-L-cysteine (R00894, EC 6.3.2.2). Catalysed by glutamate---cysteine ligase catalytic subunit: Gclc (142333028); glutamate---cysteine ligase regulatory subunit: Gclm (142328052).
Step 2: gamma-L-Glutamyl-L-cysteine <=> Glutathione. ATP + gamma-L-Glutamyl-L-cysteine + Glycine <=> ADP + Orthophosphate + Glutathione (R00497, EC 6.3.2.3). Catalysed by glutathione synthase: 142324909.

[Sphingosine degradation (module M00100, complete in this genome)]
Step 1: Sphingosine <=> Sphingosine 1-phosphate. Sphingosine + ATP <=> Sphingosine 1-phosphate + ADP (R01926, EC 2.7.1.91). Catalysed by sphingosine kinase: 142326310.
Step 2: Sphingosine 1-phosphate <=> Ethanolamine phosphate. Sphingosine 1-phosphate <=> Ethanolamine phosphate + Hexadecenal (R06516, EC 4.1.2.27). Catalysed by sphinganine-1-phosphate aldolase: Sply (142327565).

[Galactose degradation, Leloir pathway, galactose => alpha-D-glucose-1P (module M00632, complete in this genome)]
Step 1: D-Galactose <=> alpha-D-Galactose (R10619, EC 5.1.3.3). Catalysed by aldose 1-epimerase: 142319918.
Step 2: alpha-D-Galactose <=> alpha-D-Galactose 1-phosphate. Reaction R01092.
Step 3: alpha-D-Galactose 1-phosphate + UDP-glucose <=> UDP-alpha-D-galactose + D-Glucose 1-phosphate. Reaction R00955.
Step 4: UDP-alpha-D-galactose <=> UDP-glucose. UDP-glucose <=> UDP-alpha-D-galactose (R00291, EC 5.1.3.2). Catalysed by UDP-glucose 4-epimerase: Gale (142317331), 142321362.

[Phosphatidylcholine (PC) biosynthesis, choline => PC (module M00090, complete in this genome)]
Step 1: Choline <=> Choline phosphate. Reaction R01021.
Step 2: Choline phosphate <=> CDP-choline. CTP + Choline phosphate <=> Diphosphate + CDP-choline (R01890, EC 2.7.7.15). Catalysed by choline-phosphate cytidylyltransferase: 142332740.
Step 3: CDP-choline <=> Phosphatidylcholine. CDP-choline + 1,2-Diacyl-sn-glycerol <=> CMP + Phosphatidylcholine (R01321, EC 2.7.8.2). Catalysed by choline/ethanolamine phosphotransferase: bbc.

[Glycogen degradation, glycogen => glucose-6P (module M00855, complete in this genome)]
Step 1: Starch <=> D-Glucose 1-phosphate. Starch + Orthophosphate <=> Amylose + D-Glucose 1-phosphate (R02111, EC 2.4.1.1). Catalysed by glycogen phosphorylase: Glyp (142327088); glycogen debranching enzyme: 142324285.
Step 2: D-Glucose 1-phosphate <=> D-Glucose 6-phosphate (R08639, EC 5.4.2.2). Catalysed by phosphoglucomutase: Pgm1.

[GDP-L-Fuc biosynthesis, GDP-Man => GDP-L-Fuc (module M01016, complete in this genome)]
Step 1: GDP-mannose <=> GDP-4-dehydro-6-deoxy-D-mannose. GDP-mannose <=> GDP-4-dehydro-6-deoxy-D-mannose + H2O (R00888, EC 4.2.1.47). Catalysed by GDPmannose 4,6-dehydratase: Gmd (142328694).
Step 2: GDP-4-dehydro-6-deoxy-D-mannose <=> GDP-L-fucose. GDP-L-fucose + NADP+ <=> GDP-4-dehydro-6-deoxy-D-mannose + NADPH + H+ (R05692, EC 1.1.1.271). Catalysed by GDP-L-fucose synthase: Gmer (142333140).

[O-glycan biosynthesis, mannose type (core M3) (module M00872, partly present)]
Step 1: Dolichyl phosphate D-mannose + [Protein]-L-serine <=> (Man)1 (Ser/Thr)1. Dolichyl phosphate D-mannose + [Protein]-L-serine <=> Dolichyl phosphate + G13027 (R07620, EC 2.4.1.109). Catalysed by dolichyl-phosphate-mannose-protein mannosyltransferase: rt (142319384), tw (142325531).
Step 2: (Man)1 (Ser/Thr)1 <=> (GlcNAc)1 (Man)1 (Ser/Thr)1. UDP-N-acetyl-D-glucosamine + G13027 <=> UDP + G13087 (R11407, EC 2.4.1.312). Catalysed by protein O-mannose beta-1,4-N-acetylglucosaminyltransferase: 142321581.
Step 3: (GlcNAc)1 (Man)1 (Ser/Thr)1 <=> O-mannose core M3. G13087 + UDP-N-acetyl-D-galactosamine <=> O-mannose core M3 + UDP (R12292, EC 2.4.1.313). Catalysed by beta-1,3-N-acetylgalactosaminyltransferase 2: 142327084.
Step 4: O-mannose core M3 <=> Phospho-core M3. O-mannose core M3 + ATP <=> Phospho-core M3 + ADP (R12293, EC 2.7.1.183). Catalysed by glycoprotein-mannosyl O6-kinase: 142324795.
Step 5: New starting compound: CTP + D-Ribitol 5-phosphate <=> CDP-ribitol. Reaction R02921.
Step 6: CDP-ribitol + Phospho-core M3 <=> (GalNAc)1 (GlcNAc)1 (Man)1 (Rib-ol)1 (P)2 (Ser/Thr)1. Phospho-core M3 + CDP-ribitol <=> G13093 + CMP (R12294, EC 2.7.8.-). Catalysed by fukutin: 142321933.
Step 7: (GalNAc)1 (GlcNAc)1 (Man)1 (Rib-ol)1 (P)2 (Ser/Thr)1 <=> (GalNAc)1 (GlcNAc)1 (Man)1 (Rib-ol)2 (P)3 (Ser/Thr)1. G13093 + CDP-ribitol <=> G13094 + CMP (R12295, EC 2.7.8.-). Catalysed by fukutin-related protein: 142321468.
Step 8: (GalNAc)1 (GlcNAc)1 (Man)1 (Rib-ol)2 (P)3 (Ser/Thr)1 <=> (GalNAc)1 (GlcNAc)1 (Man)1 (Rib-ol)2 (Xyl)1 (P)3 (Ser/Thr)1. UDP-D-xylose + G13094 <=> UDP + G13095 (R12244, EC 2.4.2.61). Catalysed by alpha-dystroglycan beta1,4-xylosyltransferase: 142323575.
Step 9: (GalNAc)1 (GlcNAc)1 (Man)1 (Rib-ol)2 (Xyl)1 (P)3 (Ser/Thr)1 <=> (GalNAc)1 (GlcA)1 (GlcNAc)1 (Man)1 (Rib-ol)2 (Xyl)1 (P)3 (Ser/Thr)1. Reaction R12296.
Step 10: (GalNAc)1 (GlcA)1 (GlcNAc)1 (Man)1 (Rib-ol)2 (Xyl)1 (P)3 (Ser/Thr)1 <=> (GalNAc)1 (GlcA)1 (GlcNAc)1 (Man)1 (Rib-ol)2 (Xyl)2 (P)3 (Ser/Thr)1. G13096 + UDP-D-xylose <=> G13097 + UDP (R12297, EC 2.4.2.-). Catalysed by glycosyltransferase-like protein LARGE: 142332494.
Step 11: (GalNAc)1 (GlcA)1 (GlcNAc)1 (Man)1 (Rib-ol)2 (Xyl)2 (P)3 (Ser/Thr)1 <=> (GalNAc)1 (GlcA)2 (GlcNAc)1 (Man)1 (Rib-ol)2 (Xyl)2 (P)3 (Ser/Thr)1. G13097 + UDP-D-glucuronate <=> G13098 + UDP (R12298, EC 2.4.1.-). Catalysed by glycosyltransferase-like protein LARGE: 142332494.

[GPI-anchor biosynthesis, core oligosaccharide (module M00065, partly present)]
Step 1: 1-Phosphatidyl-D-myo-inositol <=> (GlcNAc)1 (Ino-P)1. UDP-N-acetyl-D-glucosamine + 1-Phosphatidyl-D-myo-inositol <=> UDP + G00143 (R05916, EC 2.4.1.198). Catalysed by phosphatidylinositol N-acetylglucosaminyltransferase subunit A: PIG-A (142320208); phosphatidylinositol N-acetylglucosaminyltransferase subunit C: PIG-C (142329354); phosphatidylinositol N-acetylglucosaminyltransferase subunit Q: PIG-Q (142330259); phosphatidylinositol N-acetylglucosaminyltransferase subunit P: 142318971.
Step 2: (GlcNAc)1 (Ino-P)1 <=> (GlcN)1 (Ino-P)1. G00143 + H2O <=> G00144 + Acetate (R05917, EC 3.5.1.89). Catalysed by N-acetylglucosaminylphosphatidylinositol deacetylase: PIG-L (142330101).
Step 3: (GlcN)1 (Ino-P)1 <=> (GlcN)1 (Ino(acyl)-P)1. Reaction R05918.
Step 4: (GlcN)1 (Ino(acyl)-P)1 <=> (GlcN)1 (Ino(acyl)-P)1 (Man)1. Dolichyl phosphate D-mannose + G00145 <=> Dolichyl phosphate + G00146 (R05919, EC 2.4.1.-). Catalysed by GPI mannosyltransferase 1 subunit M: PIG-M (142318771); GPI mannosyltransferase 1 subunit X: PIG-X (142323986).
Step 5: (GlcN)1 (Ino(acyl)-P)1 (Man)1 <=> (GlcN)1 (Ino(acyl)-P)1 (Man)2. Reaction R12350.
Step 6: (GlcN)1 (Ino(acyl)-P)1 (Man)2 <=> (GlcN)1 (Ino(acyl)-P)1 (Man)2 (EtN)1 (P)1. G13128 + Phosphatidylethanolamine <=> G00148 + 1,2-Diacyl-sn-glycerol (R12351, EC 2.7.-.-). Catalysed by GPI ethanolamine phosphate transferase 1: PIG-N (142321342).
Step 7: (GlcN)1 (Ino(acyl)-P)1 (Man)2 (EtN)1 (P)1 <=> (GlcN)1 (Ino(acyl)-P)1 (Man)3 (EtN)1 (P)1. Dolichyl phosphate D-mannose + G00148 <=> Dolichyl phosphate + G00149 (R05922, EC 2.4.1.-). Catalysed by GPI mannosyltransferase 3: PIG-B (142321951).
Step 8: (GlcN)1 (Ino(acyl)-P)1 (Man)3 (EtN)1 (P)1 <=> (GlcN)1 (Ino(acyl)-P)1 (Man)3 (EtN)2 (P)2. Phosphatidylethanolamine + G00149 <=> 1,2-Diacyl-sn-glycerol + G13044 (R08107, EC 2.7.-.-). Catalysed by GPI ethanolamine phosphate transferase 2/3 subunit F: PIG-F (142322214).
Step 9: (GlcN)1 (Ino(acyl)-P)1 (Man)3 (EtN)2 (P)2 <=> (GlcN)1 (Ino(acyl)-P)1 (Man)3 (EtN)3 (P)3. Phosphatidylethanolamine + G13044 <=> 1,2-Diacyl-sn-glycerol + G13152 (R12702, EC 2.7.-.-). Catalysed by GPI ethanolamine phosphate transferase 2/3 subunit F: PIG-F; ethanolamine phosphate transferase 2 subunit G: PIG-G (142322175).

[De novo pyrimidine biosynthesis, glutamine (+ PRPP) => UMP (module M00051, partly present)]
Step 1: L-Glutamine <=> Carbamoyl phosphate. 2 ATP + L-Glutamine + HCO3- + H2O <=> 2 ADP + Orthophosphate + L-Glutamate + Carbamoyl phosphate (R00575, EC 6.3.5.5). Catalysed by carbamoyl-phosphate synthase / aspartate carbamoyltransferase / dihydroorotase: r (142324129).
Step 2: Carbamoyl phosphate <=> N-Carbamoyl-L-aspartate. Carbamoyl phosphate + L-Aspartate <=> Orthophosphate + N-Carbamoyl-L-aspartate (R01397, EC 2.1.3.2). Catalysed by carbamoyl-phosphate synthase / aspartate carbamoyltransferase / dihydroorotase: r.
Step 3: N-Carbamoyl-L-aspartate <=> (S)-Dihydroorotate. (S)-Dihydroorotate + H2O <=> N-Carbamoyl-L-aspartate (R01993, EC 3.5.2.3). Catalysed by carbamoyl-phosphate synthase / aspartate carbamoyltransferase / dihydroorotase: r.
Step 4: (S)-Dihydroorotate <=> Orotate. (S)-Dihydroorotate + Quinone <=> Orotate + Hydroquinone (R01868, EC 1.3.5.2). Catalysed by dihydroorotate dehydrogenase: Dhod (142327431).
Step 5: Orotate + 5-Phospho-alpha-D-ribose 1-diphosphate <=> Orotidine 5'-phosphate. Orotidine 5'-phosphate + Diphosphate <=> Orotate + 5-Phospho-alpha-D-ribose 1-diphosphate (R01870, EC 2.4.2.10). Catalysed by uridine monophosphate synthetase: r-l (142325285).
Step 6: Orotidine 5'-phosphate <=> UMP. Orotidine 5'-phosphate <=> UMP + CO2 (R00965, EC 4.1.1.23). Catalysed by uridine monophosphate synthetase: r-l.

[Heparan sulfate degradation (module M00078, partly present)]
Step 1: Heparan sulfate <=> (GlcA)2 (GlcN)1 (GlcNAc)1 (LIdoA)1 (S)4. Reaction R07811.
Step 2: (GlcA)2 (GlcN)1 (GlcNAc)1 (LIdoA)1 (S)4 <=> (GlcA)2 (GlcN)1 (GlcNAc)1 (LIdoA)1 (S)3. G13034 + H2O <=> G13035 + Sulfate (R07812, EC 3.1.6.13). Catalysed by iduronate 2-sulfatase: Ids (142319304).
Step 3: (GlcA)2 (GlcN)1 (GlcNAc)1 (LIdoA)1 (S)3 <=> (GlcA)2 (GlcN)1 (GlcNAc)1 (S)3. G13035 + H2O <=> G13036 + L-Iduronic acid (R07813, EC 3.2.1.76). Catalysed by L-iduronidase: Idua (142325427).
Step 4: (GlcA)2 (GlcN)1 (GlcNAc)1 (S)3 <=> (GlcA)2 (GlcN)1 (GlcNAc)1 (S)2. G13036 + H2O <=> G13037 + Sulfate (R07814, EC 3.10.1.1). Catalysed by N-sulfoglucosamine sulfohydrolase: Sgsh (142319603).
Step 5: (GlcA)2 (GlcN)1 (GlcNAc)1 (S)2 <=> (GlcA)2 (GlcNAc)2 (S)2. Acetyl-CoA + G13037 <=> CoA + G13038 (R07815, EC 2.3.1.78). Catalysed by heparan-alpha-glucosaminide N-acetyltransferase: Hgsnat (142322037), 142322225.
Step 6: (GlcA)2 (GlcNAc)2 (S)2 <=> (GlcA)2 (GlcNAc)1 (S)2. G13038 + H2O <=> G13039 + N-Acetyl-D-glucosamine (R07816, EC 3.2.1.50). Catalysed by alpha-N-acetylglucosaminidase: Naglu (142325649).
Step 7: (GlcA)2 (GlcNAc)1 (S)2 <=> (GlcA)2 (GlcNAc)1 (S)1. Reaction R07817.
Step 8: (GlcA)2 (GlcNAc)1 (S)1 <=> (GlcA)1 (GlcNAc)1 (S)1. Reaction R07818.
Step 9: (GlcA)1 (GlcNAc)1 (S)1 <=> (GlcA)1 (GlcNAc)1. G09660 + H2O <=> G02632 + Sulfate (R07819, EC 3.1.6.14). Catalysed by N-acetylglucosamine-6-sulfatase: 142323222.

[beta-Oxidation, peroxisome, VLCFA (module M00861, partly present)]
Step 1: (6Z,9Z,12Z,15Z,18Z,21Z)-Tetracosahexaenoyl-CoA => (2E,6Z,9Z,12Z,15Z,18Z,21Z)-Tetracosaheptaenoyl-CoA. Reaction R07934.
Step 2: (2E,6Z,9Z,12Z,15Z,18Z,21Z)-Tetracosaheptaenoyl-CoA => (3R,6Z,9Z,12Z,15Z,18Z,21Z)-3-Hydroxytetracosahexaenoyl-CoA. (3R,6Z,9Z,12Z,15Z,18Z,21Z)-3-Hydroxytetracosahexaenoyl-CoA <=> (2E,6Z,9Z,12Z,15Z,18Z,21Z)-Tetracosaheptaenoyl-CoA + H2O (R07935, EC 4.2.1.119). Catalysed by (3R)-3-hydroxyacyl-CoA dehydrogenase / 3a,7a,12a-trihydroxy-5b-cholest-24-enoyl-CoA hydratase / enoyl-CoA hydratase 2: Mfe2 (142322257).
